Pathway: Glycine, serine and threonine metabolism - Bifidobacterium animalis subsp. lactis B420
KEGG pathway blw00260
Organism: Bifidobacterium animalis subsp. lactis B420 (Prokaryotes > Bacteria > Actinomycetota > Bifidobacterium)
Projected from a reference pathway through KEGG orthologs, so not all of it need apply to this organism.
Class: Metabolism > Amino acid metabolism

Threonine biosynthesis, aspartate => homoserine => threonine (module M00018, complete in this genome):
(1) L-Aspartate => 4-Phospho-L-aspartate. ATP + L-Aspartate <=> ADP + 4-Phospho-L-aspartate (R00480, EC 2.7.2.4). Catalysed by aspartate kinase: W7Y_0209.
(2) 4-Phospho-L-aspartate => L-Aspartate 4-semialdehyde. L-Aspartate 4-semialdehyde + Orthophosphate + NADP+ <=> 4-Phospho-L-aspartate + NADPH + H+ (R02291, EC 1.2.1.11). Catalysed by aspartate-semialdehyde dehydrogenase: W7Y_0211.
(3) L-Aspartate 4-semialdehyde <=> L-Homoserine. L-Homoserine + NAD+ <=> L-Aspartate 4-semialdehyde + NADH + H+ (R01773, EC 1.1.1.3). Catalysed by homoserine dehydrogenase: W7Y_1413. Alternatively: L-Homoserine + NADP+ <=> L-Aspartate 4-semialdehyde + NADPH + H+ (R01775, EC 1.1.1.3). Catalysed by homoserine dehydrogenase: W7Y_1413.
(4) L-Homoserine => O-Phospho-L-homoserine. ATP + L-Homoserine <=> ADP + O-Phospho-L-homoserine (R01771, EC 2.7.1.39). Catalysed by homoserine kinase: W7Y_1412.
(5) O-Phospho-L-homoserine => L-Threonine. O-Phospho-L-homoserine + H2O <=> L-Threonine + Orthophosphate (R01466, EC 4.2.3.1). Catalysed by threonine synthase: W7Y_0741.

Serine biosynthesis, glycerate-3P => serine (module M00020, complete in this genome):
(1) 3-Phospho-D-glycerate <=> 3-Phosphonooxypyruvate. 3-Phospho-D-glycerate + NAD+ <=> 3-Phosphonooxypyruvate + NADH + H+ (R01513, EC 1.1.1.95). Catalysed by D-3-phosphoglycerate dehydrogenase / 2-oxoglutarate reductase: W7Y_1213.
(2) 3-Phosphonooxypyruvate <=> O-Phospho-L-serine. O-Phospho-L-serine + 2-Oxoglutarate <=> 3-Phosphonooxypyruvate + L-Glutamate (R04173, EC 2.6.1.52). Catalysed by phosphoserine aminotransferase: W7Y_0455.
(3) O-Phospho-L-serine => L-Serine. O-Phospho-L-serine + H2O <=> L-Serine + Orthophosphate (R00582, EC 3.1.3.3). Catalysed by phosphoserine phosphatase: W7Y_0639.

Further reactions:
L-Serine => Pyruvate. L-Serine <=> Pyruvate + Ammonia (R00220, EC 4.3.1.17, 4.3.1.19). Catalysed by L-serine dehydratase: W7Y_1012; threonine dehydratase: W7Y_1586.
L-Serine + L-Homocysteine => L-Cystathionine. L-Serine + L-Homocysteine <=> L-Cystathionine + H2O (R01290, EC 4.2.1.22). Catalysed by cystathionine beta-synthase: W7Y_0566.
Dihydrolipoylprotein => Lipoylprotein. Dihydrolipoylprotein + NAD+ <=> Lipoylprotein + NADH + H+ (R03815, EC 1.8.1.4). Catalysed by dihydrolipoyl dehydrogenase: W7Y_0704.
L-Threonine <=> Glycine. L-Threonine <=> Glycine + Acetaldehyde (R00751, EC 4.1.2.48). Catalysed by threonine aldolase: W7Y_0618.
Glycine <=> L-Allothreonine. L-Allothreonine <=> Glycine + Acetaldehyde (R06171, EC 4.1.2.48). Catalysed by threonine aldolase: W7Y_0618.
L-Threonine => 2-Oxobutanoate. L-Threonine <=> 2-Oxobutanoate + Ammonia (R00996, EC 4.3.1.19). Catalysed by threonine dehydratase: W7Y_1586.
L-Serine => L-Cysteine. L-Serine + Hydrogen sulfide <=> L-Cysteine + H2O (R00891, EC 4.2.1.22). Catalysed by cystathionine beta-synthase: W7Y_0566.
L-Serine => L-Tryptophan. L-Serine + Indoleglycerol phosphate <=> L-Tryptophan + D-Glyceraldehyde 3-phosphate + H2O (R02722, EC 4.2.1.20). Catalysed by tryptophan synthase alpha chain: W7Y_0792; tryptophan synthase beta chain: W7Y_0791.
2-Phospho-D-glycerate <=> 3-Phospho-D-glycerate (R01518, EC 5.4.2.11). Catalysed by 2,3-bisphosphoglycerate-dependent phosphoglycerate mutase: W7Y_0448, W7Y_0754.

Other genes on the map:
W7Y_1368: Glycine cleavage system H protein [K02437]

Modules complete in this genome:
Serine biosynthesis, glycerate-3P => serine (M00020)
Threonine biosynthesis, aspartate => homoserine => threonine (M00018)
